Pathway: Phenylalanine, tyrosine and tryptophan biosynthesis - Pseudomonas sp. AN-1
KEGG pathway psao00400
Organism: Pseudomonas sp. AN-1 (Prokaryotes > Bacteria > other Gammaproteobacteria > Pseudomonas)
Derived from the reference map by orthology, which does not show that the pathway is active here.
Only part of this genome's gene assignments is listed here.
Class: Metabolism > Amino acid metabolism

Shikimate pathway, phosphoenolpyruvate + erythrose-4P => chorismate (module M00022, complete in this genome)
(1) Phosphoenolpyruvate + D-Erythrose 4-phosphate => 2-Dehydro-3-deoxy-D-arabino-heptonate 7-phosphate. Phosphoenolpyruvate + D-Erythrose 4-phosphate + H2O <=> 2-Dehydro-3-deoxy-D-arabino-heptonate 7-phosphate + Orthophosphate (R01826, EC 2.5.1.54). Catalysed by 3-deoxy-7-phosphoheptulonate synthase: SK095_01740, SK095_07060.
(2) 2-Dehydro-3-deoxy-D-arabino-heptonate 7-phosphate => 3-Dehydroquinate. 2-Dehydro-3-deoxy-D-arabino-heptonate 7-phosphate <=> 3-Dehydroquinate + Orthophosphate (R03083, EC 4.2.3.4). Catalysed by 3-dehydroquinate synthase: aroB (SK095_18370).
(3) 3-Dehydroquinate <=> 3-Dehydroshikimate. 3-Dehydroquinate <=> 3-Dehydroshikimate + H2O (R03084, EC 4.2.1.10). Catalysed by 3-dehydroquinate dehydratase II: aroQ (SK095_06015), aroQ (SK095_13620).
(4) 3-Dehydroshikimate <=> Shikimate. Shikimate + NADP+ <=> 3-Dehydroshikimate + NADPH + H+ (R02413, EC 1.1.1.25). Catalysed by shikimate dehydrogenase: aroE (SK095_14705).
(5) Shikimate => Shikimate 3-phosphate. ATP + Shikimate <=> ADP + Shikimate 3-phosphate (R02412, EC 2.7.1.71). Catalysed by shikimate kinase: aroK (SK095_18365).
(6) Shikimate 3-phosphate <=> 5-O-(1-Carboxyvinyl)-3-phosphoshikimate. Phosphoenolpyruvate + Shikimate 3-phosphate <=> Orthophosphate + 5-O-(1-Carboxyvinyl)-3-phosphoshikimate (R03460, EC 2.5.1.19). Catalysed by cyclohexadieny/prephenate dehydrogenase / 3-phosphoshikimate 1-carboxyvinyltransferase: SK095_10685.
(7) 5-O-(1-Carboxyvinyl)-3-phosphoshikimate => Chorismate. 5-O-(1-Carboxyvinyl)-3-phosphoshikimate <=> Chorismate + Orthophosphate (R01714, EC 4.2.3.5). Catalysed by chorismate synthase: aroC (SK095_01155).

Tryptophan biosynthesis, chorismate => tryptophan (module M00023, complete in this genome)
(1) Chorismate => Anthranilate. Chorismate + Ammonia <=> Anthranilate + Pyruvate + H2O (R00985, EC 4.1.3.27). Catalysed by anthranilate synthase component I: trpE (SK095_16265); anthranilate synthase component II: SK095_16270. Alternatively: Chorismate + L-Glutamine <=> Anthranilate + Pyruvate + L-Glutamate (R00986, EC 4.1.3.27). Catalysed by anthranilate synthase component I: trpE; anthranilate synthase component II: SK095_16270.
(2) Anthranilate <=> N-(5-Phospho-D-ribosyl)anthranilate. N-(5-Phospho-D-ribosyl)anthranilate + Diphosphate <=> Anthranilate + 5-Phospho-alpha-D-ribose 1-diphosphate (R01073, EC 2.4.2.18). Catalysed by anthranilate phosphoribosyltransferase: trpD (SK095_16275).
(3) N-(5-Phospho-D-ribosyl)anthranilate <=> 1-(2-Carboxyphenylamino)-1-deoxy-D-ribulose 5-phosphate (R03509, EC 5.3.1.24). Catalysed by phosphoribosylanthranilate isomerase: SK095_09095.
(4) 1-(2-Carboxyphenylamino)-1-deoxy-D-ribulose 5-phosphate <=> Indoleglycerol phosphate. 1-(2-Carboxyphenylamino)-1-deoxy-D-ribulose 5-phosphate <=> Indoleglycerol phosphate + CO2 + H2O (R03508, EC 4.1.1.48). Catalysed by indole-3-glycerol phosphate synthase: trpC (SK095_16280).
(5) Indoleglycerol phosphate <=> L-Tryptophan. L-Serine + Indoleglycerol phosphate <=> L-Tryptophan + D-Glyceraldehyde 3-phosphate + H2O (R02722, EC 4.2.1.20). Catalysed by tryptophan synthase alpha chain: trpA (SK095_14260); tryptophan synthase beta chain: trpB (SK095_10415), trpB (SK095_14255).

Phenylalanine biosynthesis, chorismate => phenylpyruvate => phenylalanine (module M00024, complete in this genome)
(1) Chorismate <=> Prephenate (R01715, EC 5.4.99.5). Catalysed by chorismate mutase / prephenate dehydratase: pheA (SK095_10695).
(2) Prephenate => Phenylpyruvate. Prephenate <=> Phenylpyruvate + H2O + CO2 (R01373, EC 4.2.1.51). Catalysed by chorismate mutase / prephenate dehydratase: pheA.
(3) Phenylpyruvate <=> L-Phenylalanine. L-Phenylalanine + 2-Oxoglutarate <=> Phenylpyruvate + L-Glutamate (R00694, EC 2.6.1.1, 2.6.1.57, 2.6.1.9). Catalysed by aspartate aminotransferase: SK095_04205; histidinol-phosphate aminotransferase: hisC (SK095_10690), hisC (SK095_19455); aromatic-amino-acid transaminase: SK095_00755.

Tyrosine biosynthesis, chorismate => arogenate => tyrosine (module M00040, complete in this genome)
(1) Chorismate <=> Prephenate. Reaction R01715 (pheA), as in step 1 of module M00024.
(2) Prephenate => L-Arogenate. Oxaloacetate + L-Arogenate <=> L-Aspartate + Prephenate (R01731, EC 2.6.1.57). Catalysed by aromatic-amino-acid transaminase: SK095_00755.
(3) L-Arogenate => L-Tyrosine. L-Arogenate + NAD+ <=> L-Tyrosine + CO2 + NADH + H+ (R00732, EC 1.3.1.43). Catalysed by cyclohexadieny/prephenate dehydrogenase / 3-phosphoshikimate 1-carboxyvinyltransferase: SK095_10685.

Tyrosine biosynthesis, chorismate => HPP => tyrosine (module M00025, partly present)
(1) Chorismate <=> Prephenate. Reaction R01715 (pheA), as in step 1 of module M00024.
(2) Prephenate <=> 3-(4-Hydroxyphenyl)pyruvate. Prephenate + NAD+ <=> 3-(4-Hydroxyphenyl)pyruvate + CO2 + NADH + H+ (R01728, EC 1.3.1.12). Catalysed by cyclohexadieny/prephenate dehydrogenase / 3-phosphoshikimate 1-carboxyvinyltransferase: SK095_10685.
(3) 3-(4-Hydroxyphenyl)pyruvate <=> L-Tyrosine. L-Tyrosine + 2-Oxoglutarate <=> 3-(4-Hydroxyphenyl)pyruvate + L-Glutamate (R00734, EC 2.6.1.1, 2.6.1.57, 2.6.1.9). Catalysed by aspartate aminotransferase: SK095_04205; histidinol-phosphate aminotransferase: hisC; aromatic-amino-acid transaminase: SK095_00755.

Further reactions
* L-Arogenate => L-Phenylalanine. L-Arogenate <=> L-Phenylalanine + H2O + CO2 (R00691, EC 4.2.1.51). Catalysed by chorismate mutase / prephenate dehydratase: pheA.
* 3-Dehydroshikimate => 3,4-Dihydroxybenzoate. 3-Dehydroshikimate <=> 3,4-Dihydroxybenzoate + H2O (R01627, EC 4.2.1.118). Catalysed by 3-dehydroshikimate dehydratase: quiC (SK095_06165).
* Shikimate <=> 3-Dehydroshikimate. Shikimate + NAD+ <=> 3-Dehydroshikimate + NADH + H+ (R06847, EC 1.1.1.24). Catalysed by quinate/shikimate dehydrogenase (NAD+): SK095_06020.
* Indoleglycerol phosphate <=> Indole. Indoleglycerol phosphate <=> Indole + D-Glyceraldehyde 3-phosphate (R02340, EC 4.2.1.20). Catalysed by tryptophan synthase alpha chain: trpA; tryptophan synthase beta chain: trpB.
* Indole => L-Tryptophan. L-Serine + Indole <=> L-Tryptophan + H2O (R00674, EC 4.2.1.20). Catalysed by tryptophan synthase alpha chain: trpA; tryptophan synthase beta chain: trpB.
* Quinate <=> 3-Dehydroquinate. Quinate + NAD+ <=> 3-Dehydroquinate + NADH + H+ (R01872, EC 1.1.1.24). Catalysed by quinate/shikimate dehydrogenase (NAD+): SK095_06020.

Modules complete in this genome
* Shikimate pathway, phosphoenolpyruvate + erythrose-4P => chorismate (M00022)
* Tryptophan biosynthesis, chorismate => tryptophan (M00023)
* Phenylalanine biosynthesis, chorismate => phenylpyruvate => phenylalanine (M00024)
* Tyrosine biosynthesis, chorismate => arogenate => tyrosine (M00040)
